One subsystem of Generic genome-scale metabolic model of Homo sapiens (vttresearch/Comp2GPR), a genome-scale metabolic model of Homo sapiens: 33 reactions and 56 genes.
The model file names no subsystems; reactions are grouped by the subsystem or pathway that their identifiers have in BiGG, VMH, KEGG or MetaCyc, so a group may be only a fragment of its pathway.

reaction | equation | compartment | EC | gene rule | PMID
Glycerol-3-Phosphate Dehydrogenase (FAD), Mitochondrial | FAD [mitochondria] + sn-glycerol-3-phosphate [cytosol] => DHAP [cytosol] + FADH2 [mitochondria] | several | 1.1.5.3 | GPD2 | 11955283, 2115809, 2923620, 3338458, 340460, 8401296, 8549872, 8579375, 9171333, 9244403, 9559543, 11385633
fructose-bisphosphate aldolase (DHAP) | DHAP + D-glyceraldehyde 3-phosphate <=> fructose-1,6-bisphosphate | cytosol | 4.1.2.13 | ALDOC or ALDOB or ALDOA | 10641038, 10797566, 12417303, 12676688, 1392515, 2752067
D-Fructose-1,6-bisphosphate 1-phosphohydrolase | fructose-1,6-bisphosphate + H2O => fructose-6-phosphate + Pi | cytosol | 3.1.3.11 | FBP2 or FBP1 | 15295071, 214743, 3032541
ATP:D-fructose-6-phosphate 1-phosphotransferase | ATP + fructose-6-phosphate => ADP + fructose-1,6-bisphosphate + H+ | cytosol | 2.7.1.11 | PFKP or PFKL or PFKM | 12049998, 5667967
D-glucose-6-phosphate aldose-ketose-isomerase | fructose-6-phosphate <=> glucose-6-phosphate | cytosol | 5.3.1.9 | GPI | 2272676, 2843500
D-glyceraldehyde-3-phosphate aldose-ketose-isomerase | DHAP <=> D-glyceraldehyde 3-phosphate | cytosol | 5.3.1.1 | TPI1 | 1168838, 15262334, 15522269, 1959537, 2339591
D-glyceraldehyde-3-phosphate:NAD+ oxidoreductase (phosphorylating) | 1,3-bisphospho-D-glycerate + H+ + NADH <=> D-glyceraldehyde 3-phosphate + NAD+ + Pi | cytosol | 1.2.1.12 | GAPDHS or GAPDH | 12027953, 14993695, 3370218, 7144574
L-xylulose 1-phosphate glycolaldehyde-lyase (glycerone-phosphate-forming) | D-xylulose-1-phosphate <=> DHAP + glycolaldehyde | cytosol | 4.1.2.13 | ALDOC or ALDOB or ALDOA | -
Ethanol:NADP+ oxidoreductase | ethanol + NADP+ => acetaldehyde + H+ + NADPH | cytosol | 1.1.1.2 | AKR1A1 | -
GTP:oxaloacetate carboxy-lyase (adding GTP | GTP + OAA => CO2 + GDP + PEP | cytosol | 4.1.1.32 | PCK1 | 11851336, 14505680, 728402, 8325643, 8645161
ATP:pyruvate 2-O-phosphotransferase | ADP + H+ + PEP => ATP + pyruvate | cytosol | 2.7.1.40 | PKM or PKLR | 1009117, 7154942
(S)-Lactate:NAD+ oxidoreductase | H+ + NADH + pyruvate <=> L-lactate + NAD+ | cytosol | 1.1.1.27 | LDHAL6B or LDHC or LDHB or LDHA or LDHAL6A | 12042361, 17045662, 7449128, 9927705
2-phospho-D-glycerate hydro-lyase (phosphoenolpyruvate-forming) | 2-phospho-D-glycerate <=> H2O + PEP | cytosol | 4.2.1.11 | ENO1 or ENO3 or ENO2 | 3536714, 7357031
GTP:oxaloacetate carboxy-lyase (adding GTP | GTP + OAA => CO2 + GDP + PEP | mitochondria | 4.1.1.32 | PCK2 | 11851336, 14505680, 728402, 8325643, 8645161
(S)-Lactate:NAD+ oxidoreductase | H+ + NADH + pyruvate <=> L-lactate + NAD+ | peroxisome | 1.1.1.27 | LDHB or LDHA | 12042361, 17045662, 7449128, 9927705, 25247702
D-phosphoglycerate 2,3-phosphomutase | 2-phospho-D-glycerate <=> 3-phospho-D-glycerate | cytosol | 5.4.2.11 | PGAM2 or PGAM1 or BPGM or PGAM4 | 2840859, 6322090, 9688259
ATP:3-phospho-D-glycerate 1-phosphotransferase | 1,3-bisphospho-D-glycerate + ADP <=> 3-phospho-D-glycerate + ATP | cytosol | 2.7.2.3 | CRISP3 or PGK1 or PGK2 | 367367, 4203909
3-Phospho-D-glyceroyl phosphate phosphohydrolase | 1,3-bisphospho-D-glycerate + H2O => 3-phospho-D-glycerate + H+ + Pi | cytosol | 3.6.1.7 | ACYP1 or ACYP2 | -
3-phospho-D-glycerate 1,2-phosphomutase | 1,3-bisphospho-D-glycerate => 2,3-bisphospho-D-glycerate + H+ | cytosol | 5.4.2.11, 5.4.2.4 | PGAM2 or PGAM1 or BPGM or PGAM4 | -
2,3-bisphospho-D-glycerate 2-phosphohydrolase | 2,3-bisphospho-D-glycerate + H2O => 3-phospho-D-glycerate + Pi | cytosol | 3.6.1.7 | ACYP1 or ACYP2 | -
ATP:D-glucose 6-phosphotransferase | ATP + glucose => ADP + glucose-6-phosphate + H+ | cytosol | 2.7.1.1, 2.7.1.2, 2.7.1.147 | GCK or HKDC1 or HK1 or HK2 or HK3 | 16906315, 7061426, 7150652, 8717435
ITP:D-glucose 6-phosphotransferase | glucose + ITP => glucose-6-phosphate + H+ + IDP | cytosol | 2.7.1.1 | HKDC1 or HK1 or HK2 or HK3 | 16906315, 7061426, 7150652, 8717435
dATP:D-glucose 6-phosphotransferase | dATP + glucose => dADP + glucose-6-phosphate + H+ | cytosol | 2.7.1.1 | HKDC1 or HK1 or HK2 or HK3 | 16906315, 7061426, 7150652, 8717435
D-Glucose-6-phosphate phosphohydrolase | glucose-6-phosphate + H2O => glucose + Pi | endoplasmic reticulum | 3.1.3.9 | G6PC1 or G6PC3 or G6PC2 | 12101013, 12485600, 1662952, 6291517, 6321405, 6935637
acetyl-CoA:enzyme N6-(dihydrolipoyl)lysine S-acetyltransferase | CoA + S-acetyldihydrolipoamide => acetyl-CoA + dihydrolipoamide | mitochondria | 2.3.1.12 | PDHX and DLAT | 12108679, 14741190
ADP:D-glucose 6-phosphotransferase | ADP + glucose => AMP + glucose-6-phosphate + H+ | cytosol | 2.7.1.147 | ADPGK | -
solute carrier (acetyl-CoA) | acetyl-CoA + GT3 => 9-O-acetylated-GT3 + CoA | cytosol | - | SLC33A1 | -
Acetaldehyde:NAD+ oxidoreductase | acetaldehyde + H2O + NAD+ => acetate + 2 H+ + NADH | mitochondria | 1.2.1.3 | ALDH3A2 or ALDH2 or ALDH1B1 or ALDH9A1 or ALDH7A1 | -
transport of (-)-trans-carveol (cytosol to extracellular) | (-)-trans-carveol [cytosol] <=> (-)-trans-carveol [extracellular] | several | - | - | -
transport of lignocerate (cytosol to extracellular) | lignocerate [extracellular] + Na+ [extracellular] => lignocerate [cytosol] + Na+ [cytosol] | several | 6.2.1.- | SLC27A6 or SLC27A3 or SLC27A4 | -
Malate Dehydrogenase, Peroxisomal | malate + NAD+ <=> H+ + NADH + OAA | peroxisome | - | - | 17173541
MAR20035 | alpha-D-glucose => beta-D-glucose | nucleus | 5.1.3.3 | GALM | -
MAR20036 | alpha-D-glucose => beta-D-glucose | cytosol | 5.1.3.3 | GALM | -

Genes: GPD2, AKR1A1, PCK1, PCK2, LDHB, LDHA, PKM, PKLR, ENO1, ENO3, ENO2, PGAM2, PGAM1, BPGM, PGAM4, CRISP3, PGK1, PGK2, ACYP1, ACYP2, GAPDHS, GAPDH, ALDOC, ALDOB, ALDOA, FBP2, FBP1, PFKP, PFKL, PFKM, GPI, LDHAL6B, LDHC, LDHAL6A, TPI1, GCK, HKDC1, HK1, HK2, HK3, G6PC1, G6PC3, G6PC2, PDHX, DLAT, ADPGK, SLC33A1, ALDH3A2, ALDH2, ALDH1B1, ALDH9A1, ALDH7A1, SLC27A6, SLC27A3, SLC27A4, GALM

Subsystem: Glycolysis / Gluconeogenesis